Pseudomonas putida GB-1 SEED model (ModelSEED/ProjectNotebooks): Arginine and Ornithine Degradation
Organism: Pseudomonas putida
9 reactions and 11 genes.

1. L-1-Pyrroline-5-carboxylate:NAD+ oxidoreductase, EC 1.5.1.12
   2 H2O + NAD + 1-Pyrroline-5-carboxylate ⇌ NADH + L-Glutamate + H+  (cytosol)
   Genes: peg.4964

2. N2-succinyl-L-ornithine:2-oxoglutarate 5-aminotransferase, EC 2.6.1.81
   2-Oxoglutarate + N2-Succinyl-L-ornithine ⇌ L-Glutamate + N-Succinyl-L-glutamate 5-semialdehyde  (cytosol)
   Genes: peg.3960

3. L-Ornithine:2-oxo-acid aminotransferase, EC 2.6.1.13
   2-Oxoglutarate + Ornithine ⇌ L-Glutamate + L-Glutamate5-semialdehyde  (cytosol)
   Genes: peg.397

4. N-succinyl-L-glutamate amidohydrolase, EC 3.5.1.96
   H2O + N-Succinyl-L-glutamate ⇌ L-Glutamate + Succinate  (cytosol)
   Genes: peg.3954

5. N-succinyl-L-glutamate 5-semialdehyde:NAD+ oxidoreductase, EC 1.2.1.71
   H2O + NAD + N-Succinyl-L-glutamate 5-semialdehyde ⇌ NADH + 2 H+ + N-Succinyl-L-glutamate  (cytosol)
   Genes: peg.3957

6. succinyl-CoA:L-arginine N2-succinyltransferase, EC 2.3.1.109
   L-Arginine + Succinyl-CoA → CoA + H+ + N2-Succinyl-L-arginine  (cytosol)
   Genes: peg.3958

7. N2-succinyl-L-arginine iminohydrolase (decarboxylating), EC 3.5.3.23
   2 H2O + 2 H+ + N2-Succinyl-L-arginine → CO2 + 2 NH3 + N2-Succinyl-L-ornithine  (cytosol)
   Genes: peg.3956

8. L-Arginine iminohydrolase, EC 3.5.3.6
   H2O + L-Arginine → NH3 + Citrulline  (cytosol)
   Genes: peg.994

9. L-Ornithine ammonia-lyase(cyclizing), EC 4.3.1.12
   Ornithine → NH3 + H+ + L-Proline  (cytosol)
   Genes: (peg.1878) or (peg.2375) or (peg.3491)

Genes: peg.3957, peg.4964, peg.3960, peg.397, peg.3958, peg.3954, peg.994, peg.3956, peg.1878, peg.2375, peg.3491